Tropane, piperidine and pyridine alkaloid biosynthesis in Thermus thermophilus (strain HB8 / ATCC 27634 / DSM 579)
Subsystem of Path2Models BMID000000140498, a genome-scale metabolic model of Thermus thermophilus (strain HB8 / ATCC 27634 / DSM 579). It holds 2 reactions and 4 genes.
The model assigns no subsystems; reactions are grouped by the KEGG pathway of their KEGG reaction, so a group may be only a fragment of its pathway. Arrows are two-way because the pipeline did not curate directions.

1. L-Phenylalanine:2-oxoglutarate aminotransferase, EC 2.6.1.1, 2.6.1.24, 2.6.1.42, 2.6.1.5, 2.6.1.57, 2.6.1.58, 2.6.1.60, 2.6.1.7, 2.6.1.9
   2-oxoglutarate + L-phenylalanine <-> keto-phenylpyruvate + L-glutamate  (intracellular)
   Genes: TTH_RS02230 or TTH_RS10315 or aspC or MetaCyc_GH8R_49_MONOMER

2. L-phenylalanine:pyruvate aminotransferase, EC 2.6.1.58
   pyruvate + L-phenylalanine <-> keto-phenylpyruvate + L-alanine zwitterion  (intracellular)
   Genes: aspC or TTH_RS02230 or TTH_RS10315